One subsystem of MAG4 (Sahak212/metabolic_models), a genome-scale metabolic model of an organism or community that the file does not name: 20 reactions and 4 genes.

reaction | equation | compartment | EC | gene rule | PMID
Adenosine aminohydrolase | H2O + H+ + Adenosine → NH3 + Inosine | cytosol | 3.5.4.4 | contig_4_408522_407767 | -
inosine:phosphate alpha-D-ribosyltransferase | Phosphate + Inosine ⇌ Ribose 1-phosphate + HYXN | cytosol | 2.4.2.1 | contig_4_6685_5924 or contig_4_408522_407767 | -
IMP:diphosphate phospho-D-ribosyltransferase | PRPP + HYXN → PPi + H+ + IMP | cytosol | 2.4.2.8 | - | -
Deoxyinosine:orthophosphate ribosyltransferase | Phosphate + Deoxyinosine ⇌ HYXN + deoxyribose-1-phosphate | cytosol | 2.4.2.2, 2.4.2.4 | contig_2_509216_510511 or contig_4_6685_5924 or contig_4_408522_407767 | -
Deoxyguanosine:orthophosphate ribosyltransferase | Phosphate + Deoxyguanosine ⇌ Guanine + deoxyribose-1-phosphate | cytosol | 2.4.2.2, 2.4.2.4 | contig_2_509216_510511 or contig_4_6685_5924 or contig_4_408522_407767 | -
GMP:diphosphate 5-phospho-alpha-D-ribosyltransferase | PRPP + Guanine → PPi + H+ + GMP | cytosol | 2.4.2.7 | contig_2_375316_375834 | -
guanosine:phosphate alpha-D-ribosyltransferase | Phosphate + Guanosine ⇌ Ribose 1-phosphate + Guanine | cytosol | 2.4.2.1 | contig_4_6685_5924 or contig_4_408522_407767 | -
Adenosine:phosphate alpha-D-ribosyltransferase | Phosphate + Adenosine ⇌ Adenine + Ribose 1-phosphate | cytosol | 2.4.2.1 | contig_4_6685_5924 or contig_4_408522_407767 | -
AMP:diphosphate phospho-D-ribosyltransferase | PRPP + Adenine → PPi + H+ + AMP | cytosol | 2.4.2.7 | contig_2_375316_375834 | -
Deoxyadenosine:orthophosphate ribosyltransferase | Phosphate + Deoxyadenosine ⇌ Adenine + deoxyribose-1-phosphate | cytosol | 2.4.2.1 | contig_4_6685_5924 or contig_4_408522_407767 | -
deoxyuridine:orthophosphate 2-deoxy-D-ribosyltransferase | Phosphate + Deoxyuridine ⇌ Uracil + deoxyribose-1-phosphate | cytosol | 2.4.2.2, 2.4.2.4 | contig_2_509216_510511 or contig_4_6685_5924 or contig_4_408522_407767 | -
purine-nucleoside:phosphate ribosyltransferase | Phosphate + Nebularine ⇌ Ribose 1-phosphate + Purine | cytosol | 2.4.2.1 | contig_4_6685_5924 or contig_4_408522_407767 | -
N-Ribosylnicotinamide:orthophosphate ribosyltransferase | Phosphate + N-Ribosylnicotinamide → H+ + Ribose 1-phosphate + Nicotinamide | cytosol | 2.4.2.1 | contig_4_6685_5924 or contig_4_408522_407767 | -
Nicotinate D-ribonucleoside:orthophosphate ribosyltransferase | Phosphate + Nicotinate D-ribonucleoside → H+ + Ribose 1-phosphate + Niacin | cytosol | 2.4.2.1 | contig_4_6685_5924 or contig_4_408522_407767 | -
Xanthosine:orthophosphate ribosyltransferase | Phosphate + Xanthosine → Ribose 1-phosphate + XAN | cytosol | 2.4.2.1 | contig_4_6685_5924 or contig_4_408522_407767 | -
XMP:pyrophosphate phosphoribosyltransferase | PRPP + XAN → PPi + H+ + XMP | cytosol | 2.4.2.8 | - | -
Deoxyadenosine aminohydrolase | H2O + H+ + Deoxyadenosine → NH3 + Deoxyinosine | cytosol | 3.5.4.4 | contig_4_408522_407767 | -
6-thioinosine 5'-monophosphate:diphosphate phospho-D-ribosyltransferase | PRPP + Mercaptopurine ⇌ PPi + 6-Thioinosine 5'-monophosphate | cytosol | 2.4.2.8 | - | -
6-methylthiopurine 5'-monophosphate ribonucleotide:diphosphate phospho-D-ribosyltransferase | PRPP + 6-Methylmercaptopurine → PPi + 6-Methylthioinosine-5'-monophosphate | cytosol | 2.4.2.8 | - | -
6-thioguanosine monophosphate:diphosphate phospho-D-ribosyltransferase | PRPP + Thioguanine ⇌ PPi + 6-Thioguanosine monophosphate | cytosol | 2.4.2.8 | - | -

Subsystem: adenine and adenosine salvage III